Cardiolipin Biosynthesis CL(i-13:0/a-17:0/i-17:0/18:2(9Z,11Z)) (SMP0056108, PW057026)

Organism: Homo sapiens
Category: Disease

Summary
Cardiolipin (CL) is an important component of the inner mitochondrial membrane where it constitutes about 20% of the total lipid composition. It is essential for the optimal function of numerous enzymes that are involved in mitochondrial energy metabolism. (Wikipedia) Cardiolipin biosynthesis occurs mainly in the mitochondria, but there also exists an alternative synthesis route for CDP-diacylglycerol that takes place in the endoplasmic reticulum. This second route may supplement this pathway. All membrane-localized enzymes are coloured dark green in the image. First, dihydroxyacetone phosphate (or glycerone phosphate) from glycolysis is used by the cytosolic enzyme glycerol-3-phosphate dehydrogenase [NAD(+)] to synthesize sn-glycerol 3-phosphate. Second, the mitochondrial outer membrane enzyme glycerol-3-phosphate acyltransferase esterifies an acyl-group to the sn-1 position of sn-glycerol 3-phosphate to form 1-acyl-sn-glycerol 3-phosphate (lysophosphatidic acid or LPA). Third, the enzyme 1-acyl-sn-glycerol-3-phosphate acyltransferase converts LPA into phosphatidic acid (PA or 1,2-diacyl-sn-glycerol 3-phosphate) by esterifying an acyl-group to the sn-2 position of the glycerol backbone. PA is then transferred to the inner mitochondrial membrane to continue cardiolipin synthesis. Fourth, magnesium-dependent phosphatidate cytidylyltransferase catalyzes the conversion of PA into CDP-diacylglycerol. Fifth, CDP-diacylglycerol--glycerol-3-phosphate 3-phosphatidyltransferase synthesizes phosphatidylglycerophosphate (PGP). Sixth, phosphatidylglycerophosphatase and protein-tyrosine phosphatase dephosphorylates PGP to form phosphatidylglycerol (PG). Last, cardiolipin synthase catalyzes the synthesis of cardiolipin by transferring a phosphatidyl group from a second CDP-diacylglycerol to PG. It requires a divalent metal cation cofactor. Newly synthesized cardiolipins undergo remodeling, a process carried out by the enzyme tafazzin. A mutated tafazzin gene disrupts this post-synthetic remodeling and causes Barth syndrome (BTHS), an X-linked human disease (PMID: 16973164). BTHS patients seem to lack acyl specificity and consequently, many potential cardiolipin species can exist (PMID: 16226238).

Steps
1. NADH + Dihydroxyacetone phosphate + Hydrogen Ion => NAD + Glycerol 3-phosphate; enzyme: Glycerol-3-phosphate dehydrogenase [NAD(+)], cytoplasmic (GPD1)
2. Isotridecanoyl-CoA + Glycerol 3-phosphate => Coenzyme A + LPA(i-13:0/0:0); enzyme: Glycerol-3-phosphate acyltransferase 1, mitochondrial (GPAM)
3. Anteisoheptadecanoyl-CoA + LPA(i-13:0/0:0) => Coenzyme A + PA(i-13:0/a-17:0); enzyme: 1-acyl-sn-glycerol-3-phosphate acyltransferase epsilon (AGPAT5)
4. Cytidine triphosphate + PA(i-13:0/a-17:0) => CDP-DG(i-13:0/a-17:0) + Pyrophosphate; enzyme: Phosphatidate cytidylyltransferase 2 (CDS2); EC 2.7.7.41
5. CDP-DG(i-13:0/a-17:0) + Glycerol 3-phosphate => Cytidine monophosphate + PGP(i-13:0/a-17:0); enzyme: CDP-diacylglycerol--glycerol-3-phosphate 3-phosphatidyltransferase, mitochondrial (PGS1); EC 2.7.8.5
6. Water + PGP(i-13:0/a-17:0) => PG(i-13:0/a-17:0) + Phosphate; enzyme: Phosphatidylglycerophosphatase and protein-tyrosine phosphatase 1 (PTPMT1)
7. CDP-DG(i-17:0/18:2(9Z,11Z)) + PG(i-13:0/a-17:0) => Cytidine monophosphate + CL(i-13:0/a-17:0/i-17:0/18:2(9Z,11Z)); enzyme: Cardiolipin synthase (CRLS1)

Linked pathways
Glycolysis via Dihydroxyacetone phosphate

Proteins
Phosphatidate cytidylyltransferase 2 (CDS2, O95674); Cardiolipin synthase (CRLS1, Q9UJA2); CDP-diacylglycerol--glycerol-3-phosphate 3-phosphatidyltransferase, mitochondrial (PGS1, Q32NB8); Glycerol-3-phosphate acyltransferase 1, mitochondrial (GPAM, Q9HCL2); Glycerol-3-phosphate dehydrogenase [NAD(+)], cytoplasmic (GPD1, P21695); Phosphatidylglycerophosphatase and protein-tyrosine phosphatase 1 (PTPMT1, Q8WUK0); 1-acyl-sn-glycerol-3-phosphate acyltransferase epsilon (AGPAT5, Q9NUQ2)

Metabolites
Anteisoheptadecanoyl-CoA; CDP-DG(i-13:0/a-17:0); CDP-DG(i-17:0/18:2(9Z,11Z)); CL(i-13:0/a-17:0/i-17:0/18:2(9Z,11Z)); Coenzyme A; Cytidine monophosphate; Cytidine triphosphate; Dihydroxyacetone phosphate; Glycerol 3-phosphate; Hydrogen Ion; Isotridecanoyl-CoA; LPA(i-13:0/0:0); NAD; NADH; PA(i-13:0/a-17:0); PG(i-13:0/a-17:0); PGP(i-13:0/a-17:0); Phosphate; Pyrophosphate; Water

References
PMID 16678169, PMID 21173190, PMID 22409430, PMID 18238778, PMID 16460752, PMID 24549054, PMID 7772607, PMID 14702039, PMID 17974005